A KEGG organism pathway
Organism: Candidatus Accumulibacter phosphatis (Prokaryotes > Bacteria > Betaproteobacteria > Accumulibacter) (part 1 of 2)
Derived from the reference map by orthology, which does not show that the pathway is active here.

## Reaction sequence 1
1) L-Glutamate => L-Glutamyl-tRNA(Glu). tRNA(Glu) + L-Glutamate + ATP <=> L-Glutamyl-tRNA(Glu) + Diphosphate + AMP (R05578, EC 6.1.1.17). Catalysed by glutamyl-tRNA synthetase: CAP2UW1_0495.
2) L-Glutamyl-tRNA(Glu) => (S)-4-Amino-5-oxopentanoate. L-Glutamyl-tRNA(Glu) + NADPH + H+ <=> (S)-4-Amino-5-oxopentanoate + tRNA(Glu) + NADP+ (R04109, EC 1.2.1.70). Catalysed by glutamyl-tRNA reductase: CAP2UW1_0782.
3) (S)-4-Amino-5-oxopentanoate => 5-Aminolevulinate. 5-Aminolevulinate <=> (S)-4-Amino-5-oxopentanoate (R02272, EC 5.4.3.8). Catalysed by glutamate-1-semialdehyde 2,1-aminomutase: CAP2UW1_3582.
4) 5-Aminolevulinate => Porphobilinogen. 2 5-Aminolevulinate <=> Porphobilinogen + 2 H2O (R00036, EC 4.2.1.24). Catalysed by porphobilinogen synthase: CAP2UW1_0301.
5) Porphobilinogen => Hydroxymethylbilane. 4 Porphobilinogen + H2O <=> Hydroxymethylbilane + 4 Ammonia (R00084, EC 2.5.1.61). Catalysed by hydroxymethylbilane synthase: CAP2UW1_0791.
6) Hydroxymethylbilane => Uroporphyrinogen III. Hydroxymethylbilane <=> Uroporphyrinogen III + H2O (R03165, EC 4.2.1.75). Catalysed by uroporphyrinogen-III synthase: CAP2UW1_0792.
7) Uroporphyrinogen III => Coproporphyrinogen III. Uroporphyrinogen III <=> Coproporphyrinogen III + 4 CO2 (R03197, EC 4.1.1.37). Catalysed by uroporphyrinogen decarboxylase: CAP2UW1_0058.
8) Coproporphyrinogen III => Protoporphyrinogen IX. Coproporphyrinogen III + Oxygen <=> Protoporphyrinogen IX + 2 CO2 + 2 H2O (R03220, EC 1.3.3.3). Catalysed by coproporphyrinogen III oxidase: CAP2UW1_0795. Alternatively: Coproporphyrinogen III + 2 S-Adenosyl-L-methionine <=> Protoporphyrinogen IX + 2 CO2 + 2 L-Methionine + 2 5'-Deoxyadenosine (R06895, EC 1.3.98.3). Catalysed by oxygen-independent coproporphyrinogen III oxidase: CAP2UW1_2133.
9) Protoporphyrinogen IX => Protoporphyrin. Protoporphyrinogen IX + 3 Acceptor <=> Protoporphyrin + 3 Reduced acceptor (R12605, EC 1.3.99.-). Catalysed by protoporphyrinogen IX oxidase: CAP2UW1_3604.
10) Protoporphyrin => Heme. Protoporphyrin + Fe2+ <=> Heme + 2 H+ (R00310, EC 4.98.1.1). Catalysed by protoporphyrin/coproporphyrin ferrochelatase: CAP2UW1_0500.

## Reaction sequence 2
1) Cob(II)yrinate a,c diamide => Adenosyl cobyrinate a,c diamide. 2 ATP + 2 Cob(II)yrinate a,c diamide + [Reduced NADPH---hemoprotein reductase] <=> 2 Triphosphate + 2 Adenosyl cobyrinate a,c diamide + [Oxidized NADPH---hemoprotein reductase] (R12184, EC 2.5.1.17). Catalysed by cob(I)alamin adenosyltransferase: CAP2UW1_0667; cob(I)alamin adenosyltransferase: CAP2UW1_2621.
2) Adenosyl cobyrinate a,c diamide => Adenosyl cobyrinate hexaamide. Adenosyl cobyrinate a,c diamide + 4 L-Glutamine + 4 ATP + 4 H2O <=> Adenosyl cobyrinate hexaamide + 4 L-Glutamate + 4 Orthophosphate + 4 ADP (R05225, EC 6.3.5.10). Catalysed by adenosylcobyric acid synthase: CAP2UW1_1382.
3) Adenosyl cobyrinate hexaamide => Adenosyl cobinamide. ATP + Adenosyl cobyrinate hexaamide + (R)-1-Aminopropan-2-ol <=> ADP + Orthophosphate + Adenosyl cobinamide (R07302, EC 6.3.1.10). Catalysed by cobalamin biosynthesis protein CobC: CAP2UW1_1384; adenosylcobinamide-phosphate synthase: CAP2UW1_1383.
4) Adenosyl cobinamide => Adenosyl cobinamide phosphate. Adenosyl cobinamide + ATP <=> Adenosyl cobinamide phosphate + ADP (R05221, EC 2.7.1.156). Catalysed by adenosylcobinamide kinase / adenosylcobinamide-phosphate guanylyltransferase: CAP2UW1_1380. Alternatively: Adenosyl cobinamide + GTP <=> Adenosyl cobinamide phosphate + GDP (R06558, EC 2.7.1.156). Catalysed by adenosylcobinamide kinase / adenosylcobinamide-phosphate guanylyltransferase: CAP2UW1_1380.
Alternative to steps 3-4: Adenosyl cobyrinate hexaamide => Adenosyl cobinamide phosphate. Adenosyl cobyrinate hexaamide + D-1-Aminopropan-2-ol O-phosphate + ATP <=> Adenosyl cobinamide phosphate + ADP + Orthophosphate (R06529, EC 6.3.1.10). Catalysed by cobalamin biosynthesis protein CobC: CAP2UW1_1384; adenosylcobinamide-phosphate synthase: CAP2UW1_1383.
5) Adenosyl cobinamide phosphate => Adenosine-GDP-cobinamide. Adenosyl cobinamide phosphate + GTP <=> Adenosine-GDP-cobinamide + Diphosphate (R05222, EC 2.7.7.62). Catalysed by adenosylcobinamide kinase / adenosylcobinamide-phosphate guanylyltransferase: CAP2UW1_1380.
6) New starting compound: Dimethylbenzimidazole => N1-(5-Phospho-alpha-D-ribosyl)-5,6-dimethylbenzimidazole. Nicotinate D-ribonucleotide + Dimethylbenzimidazole <=> Nicotinate + N1-(5-Phospho-alpha-D-ribosyl)-5,6-dimethylbenzimidazole + H+ (R04148, EC 2.4.2.21). Catalysed by nicotinate-nucleotide--dimethylbenzimidazole phosphoribosyltransferase: CAP2UW1_1379.
7) N1-(5-Phospho-alpha-D-ribosyl)-5,6-dimethylbenzimidazole => alpha-Ribazole. N1-(5-Phospho-alpha-D-ribosyl)-5,6-dimethylbenzimidazole + H2O <=> alpha-Ribazole + Orthophosphate (R04594, EC 3.1.3.73). Catalysed by alpha-ribazole phosphatase: CAP2UW1_3058.
8) Adenosine-GDP-cobinamide + alpha-Ribazole => Cobamide coenzyme. Cobamide coenzyme + GMP <=> Adenosine-GDP-cobinamide + alpha-Ribazole (R05223, EC 2.7.8.26). Catalysed by adenosylcobinamide-GDP ribazoletransferase: CAP2UW1_3057.

## Reaction sequence 3
1) Malonyl-[acyl-carrier protein] => Malonyl-[acp] methyl ester. S-Adenosyl-L-methionine + Malonyl-[acyl-carrier protein] <=> S-Adenosyl-L-homocysteine + Malonyl-[acp] methyl ester (R09543, EC 2.1.1.197). Catalysed by malonyl-CoA O-methyltransferase: CAP2UW1_0274, CAP2UW1_2158.
2) Malonyl-[acp] methyl ester => 3-Ketoglutaryl-[acp] methyl ester. Malonyl-[acp] methyl ester + Malonyl-[acyl-carrier protein] <=> 3-Ketoglutaryl-[acp] methyl ester + CO2 + Acyl-carrier protein (R10115, EC 2.3.1.179, 2.3.1.41). Catalysed by 3-oxoacyl-[acyl-carrier-protein] synthase I: CAP2UW1_0368; 3-oxoacyl-[acyl-carrier-protein] synthase II: CAP2UW1_0379, CAP2UW1_1540.
3) 3-Ketoglutaryl-[acp] methyl ester => 3-Hydroxyglutaryl-[acp] methyl ester. 3-Ketoglutaryl-[acp] methyl ester + NADPH + H+ <=> 3-Hydroxyglutaryl-[acp] methyl ester + NADP+ (R10116, EC 1.1.1.100). Catalysed by 3-oxoacyl-[acyl-carrier protein] reductase: CAP2UW1_0365, CAP2UW1_1538, CAP2UW1_2694.
4) 3-Hydroxyglutaryl-[acp] methyl ester => Enoylglutaryl-[acp] methyl ester. 3-Hydroxyglutaryl-[acp] methyl ester <=> Enoylglutaryl-[acp] methyl ester + H2O (R10117, EC 4.2.1.59). Catalysed by 3-hydroxyacyl-[acyl-carrier-protein] dehydratase: CAP2UW1_0375, CAP2UW1_2866.
5) Enoylglutaryl-[acp] methyl ester => Glutaryl-[acp] methyl ester. Enoylglutaryl-[acp] methyl ester + NADPH + H+ <=> Glutaryl-[acp] methyl ester + NADP+ (R10118, EC 1.3.1.10). Catalysed by enoyl-[acyl-carrier protein] reductase I: CAP2UW1_0144, CAP2UW1_1516, CAP2UW1_3048.
6) Glutaryl-[acp] methyl ester => 3-Ketopimeloyl-[acp] methyl ester. Glutaryl-[acp] methyl ester + Malonyl-[acyl-carrier protein] <=> 3-Ketopimeloyl-[acp] methyl ester + CO2 + Acyl-carrier protein (R10119, EC 2.3.1.179, 2.3.1.41). Catalysed by 3-oxoacyl-[acyl-carrier-protein] synthase I: CAP2UW1_0368; 3-oxoacyl-[acyl-carrier-protein] synthase II: CAP2UW1_0379, CAP2UW1_1540.
7) 3-Ketopimeloyl-[acp] methyl ester => 3-Hydroxypimeloyl-[acp] methyl ester. 3-Ketopimeloyl-[acp] methyl ester + NADPH + H+ <=> 3-Hydroxypimeloyl-[acp] methyl ester + NADP+ (R10120, EC 1.1.1.100). Catalysed by 3-oxoacyl-[acyl-carrier protein] reductase: CAP2UW1_0365, CAP2UW1_1538, CAP2UW1_2694.
8) 3-Hydroxypimeloyl-[acp] methyl ester => Enoylpimeloyl-[acp] methyl ester. 3-Hydroxypimeloyl-[acp] methyl ester <=> Enoylpimeloyl-[acp] methyl ester + H2O (R10121, EC 4.2.1.59). Catalysed by 3-hydroxyacyl-[acyl-carrier-protein] dehydratase: CAP2UW1_0375, CAP2UW1_2866.
9) Enoylpimeloyl-[acp] methyl ester => Pimeloyl-[acyl-carrier protein] methyl ester. Enoylpimeloyl-[acp] methyl ester + NADPH + H+ <=> Pimeloyl-[acyl-carrier protein] methyl ester + NADP+ (R10122, EC 1.3.1.10). Catalysed by enoyl-[acyl-carrier protein] reductase I: CAP2UW1_0144, CAP2UW1_1516, CAP2UW1_3048.
10) Pimeloyl-[acyl-carrier protein] methyl ester => Pimeloyl-[acyl-carrier protein]. Pimeloyl-[acyl-carrier protein] methyl ester + H2O <=> Pimeloyl-[acyl-carrier protein] + Methanol (R09725, EC 3.1.1.85). Catalysed by pimeloyl-[acyl-carrier protein] methyl ester esterase: CAP2UW1_2159.

## Reaction sequence 4 (genes listed for only part of it)
1) GTP => Formamidopyrimidine nucleoside triphosphate. GTP + H2O <=> Formamidopyrimidine nucleoside triphosphate (R00428, EC 3.5.4.16). Catalysed by GTP cyclohydrolase IA: CAP2UW1_2375; GTP cyclohydrolase IB: CAP2UW1_3960, CAP2UW1_4106.
2) Formamidopyrimidine nucleoside triphosphate => 2,5-Diaminopyrimidine nucleoside triphosphate. Formamidopyrimidine nucleoside triphosphate + H2O <=> 2,5-Diaminopyrimidine nucleoside triphosphate + Formate (R05046, EC 3.5.4.16). Catalysed by GTP cyclohydrolase IA: CAP2UW1_2375; GTP cyclohydrolase IB: CAP2UW1_3960, CAP2UW1_4106.
3) 2,5-Diaminopyrimidine nucleoside triphosphate <=> 2,5-Diamino-6-(5'-triphosphoryl-3',4'-trihydroxy-2'-oxopentyl)-amino-4-oxopyrimidine (R05048, EC 3.5.4.16). Catalysed by GTP cyclohydrolase IA: CAP2UW1_2375; GTP cyclohydrolase IB: CAP2UW1_3960, CAP2UW1_4106.
4) 2,5-Diamino-6-(5'-triphosphoryl-3',4'-trihydroxy-2'-oxopentyl)-amino-4-oxopyrimidine => 7,8-Dihydroneopterin 3'-triphosphate. 7,8-Dihydroneopterin 3'-triphosphate + H2O <=> 2,5-Diamino-6-(5'-triphosphoryl-3',4'-trihydroxy-2'-oxopentyl)-amino-4-oxopyrimidine (R04639, EC 3.5.4.16). Catalysed by GTP cyclohydrolase IA: CAP2UW1_2375; GTP cyclohydrolase IB: CAP2UW1_3960, CAP2UW1_4106.
5) 7,8-Dihydroneopterin 3'-triphosphate => Dihydroneopterin phosphate. 7,8-Dihydroneopterin 3'-triphosphate + H2O <=> Dihydroneopterin phosphate + Diphosphate (R04638, EC 3.6.1.67). Catalysed by dihydroneopterin triphosphate diphosphatase: CAP2UW1_4161.
6) Dihydroneopterin phosphate => 7,8-Dihydroneopterin. Reaction R04621. No gene is listed for this step.
Alternative to steps 5-6: 7,8-Dihydroneopterin 3'-triphosphate => 7,8-Dihydroneopterin. 7,8-Dihydroneopterin 3'-triphosphate + 3 H2O <=> 7,8-Dihydroneopterin + 3 Orthophosphate (R04620, EC 3.1.3.1). Catalysed by alkaline phosphatase D: CAP2UW1_1733.
7) 7,8-Dihydroneopterin => 6-(Hydroxymethyl)-7,8-dihydropterin. 7,8-Dihydroneopterin <=> Glycolaldehyde + 6-(Hydroxymethyl)-7,8-dihydropterin (R03504, EC 4.1.2.25). Catalysed by 7,8-dihydroneopterin aldolase/epimerase/oxygenase: CAP2UW1_0589.
8) 6-(Hydroxymethyl)-7,8-dihydropterin => 6-Hydroxymethyl-7,8-dihydropterin diphosphate. ATP + 6-(Hydroxymethyl)-7,8-dihydropterin <=> AMP + 6-Hydroxymethyl-7,8-dihydropterin diphosphate (R03503, EC 2.7.6.3). Catalysed by 2-amino-4-hydroxy-6-hydroxymethyldihydropteridine diphosphokinase: CAP2UW1_2455.
9) From the product of step 7: 6-(Hydroxymethyl)-7,8-dihydropterin => Dihydropteroate. 6-(Hydroxymethyl)-7,8-dihydropterin + 4-Aminobenzoate <=> Dihydropteroate + H2O (R03066, EC 2.5.1.15). Catalysed by dihydropteroate synthase: CAP2UW1_3748.
10) From the product of step 8: 6-Hydroxymethyl-7,8-dihydropterin diphosphate => Dihydropteroate. 6-Hydroxymethyl-7,8-dihydropterin diphosphate + 4-Aminobenzoate <=> Diphosphate + Dihydropteroate (R03067, EC 2.5.1.15). Catalysed by dihydropteroate synthase: CAP2UW1_3748.
11) Dihydropteroate => Dihydrofolate. ATP + Dihydropteroate + L-Glutamate <=> ADP + Orthophosphate + Dihydrofolate (R02237, EC 6.3.2.12, 6.3.2.17). Catalysed by dihydrofolate synthase / folylpolyglutamate synthase: CAP2UW1_1233.
12) Dihydrofolate <=> Tetrahydrofolate. Tetrahydrofolate + NAD+ <=> Dihydrofolate + NADH + H+ (R00936, EC 1.5.1.3). Catalysed by dihydrofolate reductase: CAP2UW1_0562. Alternatively: Tetrahydrofolate + NADP+ <=> Dihydrofolate + NADPH + H+ (R00939, EC 1.5.1.3). Catalysed by dihydrofolate reductase: CAP2UW1_0562.

## Reaction sequence 5
1) UMP <=> UDP. ATP + UMP <=> ADP + UDP (R00158, EC 2.7.4.22). Catalysed by uridylate kinase: CAP2UW1_2874.
2) UDP <=> UTP. ATP + UDP <=> ADP + UTP (R00156, EC 2.7.4.6). Catalysed by nucleoside-diphosphate kinase: CAP2UW1_2107.
3) UTP => CTP. ATP + UTP + Ammonia <=> ADP + Orthophosphate + CTP (R00571, EC 6.3.4.2). Catalysed by CTP synthase: CAP2UW1_3327. Alternatively: ATP + UTP + L-Glutamine + H2O <=> ADP + Orthophosphate + CTP + L-Glutamate (R00573, EC 6.3.4.2). Catalysed by CTP synthase: CAP2UW1_3327.
4) CTP <=> CDP. ATP + CDP <=> ADP + CTP (R00570, EC 2.7.4.6). Catalysed by nucleoside-diphosphate kinase: CAP2UW1_2107.

## Reaction sequence 6
1) L-Aspartate => Iminoaspartate. L-Aspartate + Oxygen <=> Iminoaspartate + Hydrogen peroxide (R00481, EC 1.4.3.16). Catalysed by L-aspartate oxidase: CAP2UW1_1542.
2) Iminoaspartate => Quinolinate. Quinolinate + 2 H2O + Orthophosphate <=> Iminoaspartate + Glycerone phosphate (R04292, EC 2.5.1.72). Catalysed by quinolinate synthase: CAP2UW1_0250.
3) Quinolinate => Nicotinate D-ribonucleotide. Nicotinate D-ribonucleotide + Diphosphate + CO2 <=> Quinolinate + 5-Phospho-alpha-D-ribose 1-diphosphate (R03348, EC 2.4.2.19). Catalysed by nicotinate-nucleotide pyrophosphorylase (carboxylating): CAP2UW1_0512.
4) Nicotinate D-ribonucleotide => Deamino-NAD+. ATP + Nicotinate D-ribonucleotide <=> Diphosphate + Deamino-NAD+ (R03005, EC 2.7.7.18). Catalysed by nicotinate-nucleotide adenylyltransferase: CAP2UW1_1112.
5) Deamino-NAD+ => NAD+. ATP + Deamino-NAD+ + L-Glutamine + H2O <=> AMP + Diphosphate + NAD+ + L-Glutamate (R00257, EC 6.3.5.1). Catalysed by NAD+ synthase (glutamine-hydrolysing): CAP2UW1_2302.

## Reaction sequence 7
1) Pantothenate => D-4'-Phosphopantothenate. ATP + Pantothenate <=> ADP + D-4'-Phosphopantothenate (R03018, EC 2.7.1.33). Catalysed by type III pantothenate kinase: CAP2UW1_0243.
2) D-4'-Phosphopantothenate => (R)-4'-Phosphopantothenoyl-L-cysteine. CTP + D-4'-Phosphopantothenate + L-Cysteine <=> CMP + Diphosphate + (R)-4'-Phosphopantothenoyl-L-cysteine (R04231, EC 6.3.2.5). Catalysed by phosphopantothenoylcysteine decarboxylase / phosphopantothenate---cysteine ligase: CAP2UW1_2549.
3) (R)-4'-Phosphopantothenoyl-L-cysteine => Pantetheine 4'-phosphate. (R)-4'-Phosphopantothenoyl-L-cysteine <=> Pantetheine 4'-phosphate + CO2 (R03269, EC 4.1.1.36). Catalysed by phosphopantothenoylcysteine decarboxylase / phosphopantothenate---cysteine ligase: CAP2UW1_2549.
4) Pantetheine 4'-phosphate => Dephospho-CoA. ATP + Pantetheine 4'-phosphate <=> Diphosphate + Dephospho-CoA (R03035, EC 2.7.7.3). Catalysed by pantetheine-phosphate adenylyltransferase: CAP2UW1_4009.
5) Dephospho-CoA => CoA. ATP + Dephospho-CoA <=> ADP + CoA (R00130, EC 2.7.1.24). Catalysed by dephospho-CoA kinase: CAP2UW1_0755.

## Reaction sequence 8
1) Pimeloyl-[acyl-carrier protein] => 8-Amino-7-oxononanoate. Pimeloyl-[acyl-carrier protein] + L-Alanine <=> 8-Amino-7-oxononanoate + Acyl-carrier protein + CO2 (R10124, EC 2.3.1.47). Catalysed by 8-amino-7-oxononanoate synthase: CAP2UW1_2160.
2) New starting compound: Pimeloyl-CoA => 8-Amino-7-oxononanoate. Pimeloyl-CoA + L-Alanine <=> 8-Amino-7-oxononanoate + CoA + CO2 (R03210, EC 2.3.1.47). Catalysed by 8-amino-7-oxononanoate synthase: CAP2UW1_2160.
3) 8-Amino-7-oxononanoate => 7,8-Diaminononanoate. S-Adenosyl-L-methionine + 8-Amino-7-oxononanoate <=> S-Adenosyl-4-methylthio-2-oxobutanoate + 7,8-Diaminononanoate (R03231, EC 2.6.1.62). Catalysed by adenosylmethionine---8-amino-7-oxononanoate aminotransferase: CAP2UW1_2161.
4) 7,8-Diaminononanoate => Dethiobiotin. ATP + 7,8-Diaminononanoate + CO2 <=> ADP + Orthophosphate + Dethiobiotin (R03182, EC 6.3.3.3). Catalysed by dethiobiotin synthetase: CAP2UW1_2157.
5) Dethiobiotin => Biotin. Dethiobiotin + Sulfur donor + 2 S-Adenosyl-L-methionine + 2 e- + 2 H+ <=> Biotin + 2 L-Methionine + 2 5'-Deoxyadenosine (R01078, EC 2.8.1.6). Catalysed by biotin synthase: CAP2UW1_0273.

## Reaction sequence 9
1) GTP => (8S)-3',8-Cyclo-7,8-dihydroguanosine 5'-triphosphate. GTP + S-Adenosyl-L-methionine + Reduced acceptor <=> (8S)-3',8-Cyclo-7,8-dihydroguanosine 5'-triphosphate + 5'-Deoxyadenosine + L-Methionine + Acceptor (R09394, EC 4.1.99.22). Catalysed by GTP 3',8-cyclase: CAP2UW1_2815.
2) (8S)-3',8-Cyclo-7,8-dihydroguanosine 5'-triphosphate => Precursor Z. (8S)-3',8-Cyclo-7,8-dihydroguanosine 5'-triphosphate + H2O <=> Precursor Z + Diphosphate (R11372, EC 4.6.1.17). Catalysed by cyclic pyranopterin monophosphate synthase: CAP2UW1_4134.
3) Precursor Z => Molybdopterin. Precursor Z + 2 Thiocarboxy-[sulfur-carrier protein] <=> Molybdopterin + 2 Sulfur-carrier protein (R09395, EC 2.8.1.12). Catalysed by molybdopterin synthase catalytic subunit: CAP2UW1_3270.
4) Molybdopterin => Adenylated molybdopterin. ATP + Molybdopterin <=> Diphosphate + Adenylated molybdopterin (R09726, EC 2.7.7.75). Catalysed by molybdopterin adenylyltransferase: CAP2UW1_0559.
5) Adenylated molybdopterin => Molybdoenzyme molybdenum cofactor. Adenylated molybdopterin + Molybdate <=> Molybdoenzyme molybdenum cofactor + AMP + H2O (R09735, EC 2.10.1.1). Catalysed by molybdopterin molybdotransferase: CAP2UW1_2814, CAP2UW1_3272.

## Reaction sequence 10
1) IMP => N6-(1,2-Dicarboxyethyl)-AMP. GTP + IMP + L-Aspartate <=> GDP + Orthophosphate + N6-(1,2-Dicarboxyethyl)-AMP (R01135, EC 6.3.4.4). Catalysed by adenylosuccinate synthase: CAP2UW1_2911, CAP2UW1_3112.
2) N6-(1,2-Dicarboxyethyl)-AMP => AMP. N6-(1,2-Dicarboxyethyl)-AMP <=> Fumarate + AMP (R01083, EC 4.3.2.2). Catalysed by adenylosuccinate lyase: CAP2UW1_2523.
3) AMP => ADP. ATP + AMP <=> 2 ADP (R00127, EC 2.7.4.3). Catalysed by adenylate kinase: CAP2UW1_0385.
4) ADP => ATP. ATP + NDP <=> ADP + Nucleoside triphosphate (R00331, EC 2.7.4.6). Catalysed by nucleoside-diphosphate kinase: CAP2UW1_2107.

## Reaction sequence 11
1) Octanoyl-[acp] => [Lipoyl-carrier protein E2]-N6-octanoyl-L-lysine. Octanoyl-[acp] + Lipoyl-carrier protein E2 <=> [Lipoyl-carrier protein E2]-N6-octanoyl-L-lysine + Acyl-carrier protein (R12427, EC 2.3.1.181). Catalysed by lipoyl(octanoyl) transferase: CAP2UW1_0703.
2) [Lipoyl-carrier protein E2]-N6-octanoyl-L-lysine => Enzyme N6-(dihydrolipoyl)lysine. [Lipoyl-carrier protein E2]-N6-octanoyl-L-lysine + [Fe-S] cluster scaffold protein carrying a [4Fe-4S]2+ cluster + 2 S-Adenosyl-L-methionine + 2 Reduced [2Fe-2S] ferredoxin + 8 H+ <=> Enzyme N6-(dihydrolipoyl)lysine + [Fe-S] cluster scaffold protein + 2 Hydrogen sulfide + 4 Fe2+ + 2 L-Methionine + 2 5'-Deoxyadenosine + 2 Oxidized [2Fe-2S] ferredoxin (R12423, EC 2.8.1.8). Catalysed by lipoyl synthase: CAP2UW1_0704.
3) From the substrate of step 1: Octanoyl-[acp] => [Glycine cleavage system H]-N6-octanoyl-L-lysine. Octanoyl-[acp] + Glycine cleavage system H <=> [Glycine cleavage system H]-N6-octanoyl-L-lysine + Acyl-carrier protein (R12428, EC 2.3.1.181). Catalysed by lipoyl(octanoyl) transferase: CAP2UW1_0703.
4) [Glycine cleavage system H]-N6-octanoyl-L-lysine => Dihydrolipoylprotein. [Glycine cleavage system H]-N6-octanoyl-L-lysine + [Fe-S] cluster scaffold protein carrying a [4Fe-4S]2+ cluster + 2 S-Adenosyl-L-methionine + 2 Reduced [2Fe-2S] ferredoxin + 8 H+ <=> Dihydrolipoylprotein + [Fe-S] cluster scaffold protein + 2 Hydrogen sulfide + 4 Fe2+ + 2 L-Methionine + 2 5'-Deoxyadenosine + 2 Oxidized [2Fe-2S] ferredoxin (R12424, EC 2.8.1.8). Catalysed by lipoyl synthase: CAP2UW1_0704.

## Reaction sequence 12
1) L-Glutamate => gamma-L-Glutamyl-L-cysteine. ATP + L-Glutamate + L-Cysteine <=> ADP + Orthophosphate + gamma-L-Glutamyl-L-cysteine (R00894, EC 6.3.2.2). Catalysed by glutamate---cysteine ligase: CAP2UW1_0673.
2) gamma-L-Glutamyl-L-cysteine => Glutathione. ATP + gamma-L-Glutamyl-L-cysteine + Glycine <=> ADP + Orthophosphate + Glutathione (R00497, EC 6.3.2.3). Catalysed by glutathione synthase: CAP2UW1_0674.

## Reaction sequence 13 (genes listed for only part of it)
1) Uroporphyrinogen III => Precorrin 2. 2 S-Adenosyl-L-methionine + Uroporphyrinogen III <=> 2 S-Adenosyl-L-homocysteine + Precorrin 2 (R03194, EC 2.1.1.107). Catalysed by uroporphyrin-III C-methyltransferase: CAP2UW1_2490.
2) Precorrin 2 => Sirohydrochlorin. Reaction R03947. No gene is listed for this step.
3) Sirohydrochlorin => Cobalt-sirohydrochlorin. Sirohydrochlorin + Cobalt ion <=> Cobalt-sirohydrochlorin + 2 H+ (R05807, EC 4.99.1.3). Catalysed by sirohydrochlorin cobaltochelatase: CAP2UW1_1087, CAP2UW1_2618.
4) Cobalt-sirohydrochlorin => Cobalt-factor III. Cobalt-sirohydrochlorin + S-Adenosyl-L-methionine <=> Cobalt-factor III + S-Adenosyl-L-homocysteine (R05808, EC 2.1.1.151). Catalysed by precorrin-2/cobalt-factor-2 C20-methyltransferase: CAP2UW1_2614.
5) Cobalt-factor III => Cobalt-precorrin 4. S-Adenosyl-L-methionine + Cobalt-factor III + Reduced acceptor <=> S-Adenosyl-L-homocysteine + Cobalt-precorrin 4 + Acceptor (R11580, EC 2.1.1.272). Catalysed by precorrin-3B C17-methyltransferase / cobalt-factor III methyltransferase: CAP2UW1_2611.
6) Cobalt-precorrin 4 => Cobalt-precorrin 5A. Cobalt-precorrin 4 + S-Adenosyl-L-methionine <=> Cobalt-precorrin 5A + S-Adenosyl-L-homocysteine (R05810, EC 2.1.1.271). Catalysed by precorrin-4/cobalt-precorrin-4 C11-methyltransferase: CAP2UW1_2619.
7) Cobalt-precorrin 5A => Cobalt-precorrin 5B. Cobalt-precorrin 5A + H2O <=> Cobalt-precorrin 5B + Acetaldehyde (R07772, EC 3.7.1.12). Catalysed by cobalt-precorrin 5A hydrolase: CAP2UW1_2612, CAP2UW1_2613.
8) Cobalt-precorrin 5B => Cobalt-precorrin 6. Cobalt-precorrin 5B + S-Adenosyl-L-methionine <=> Cobalt-precorrin 6 + S-Adenosyl-L-homocysteine (R07773, EC 2.1.1.195). Catalysed by cobalt-precorrin-5B (C1)-methyltransferase: CAP2UW1_2616.
9) Cobalt-precorrin 6 => Cobalt-dihydro-precorrin 6. Reaction R05812. No gene is listed for this step.
10) Cobalt-dihydro-precorrin 6 => Cobalt-precorrin 7. Cobalt-dihydro-precorrin 6 + S-Adenosyl-L-methionine <=> Cobalt-precorrin 7 + S-Adenosyl-L-homocysteine + CO2 (R07774, EC 2.1.1.196). Catalysed by precorrin-6B C5,15-methyltransferase / cobalt-precorrin-6B C5,C15-methyltransferase: CAP2UW1_2615.
11) Cobalt-precorrin 7 => Cobalt-precorrin 8. Cobalt-precorrin 7 + S-Adenosyl-L-methionine <=> Cobalt-precorrin 8 + S-Adenosyl-L-homocysteine (R07775, EC 2.1.1.289). Catalysed by precorrin-6B C5,15-methyltransferase / cobalt-precorrin-6B C5,C15-methyltransferase: CAP2UW1_2615.
12) Cobalt-precorrin 8 <=> Cobyrinate (R05814, EC 5.4.99.60). Catalysed by precorrin-8X/cobalt-precorrin-8 methylmutase: CAP2UW1_2617.
13) Cobyrinate => Cob(II)yrinate a,c diamide. Cobyrinate + 2 L-Glutamine + 2 ATP + 2 H2O <=> Cob(II)yrinate a,c diamide + 2 L-Glutamate + 2 ADP + 2 Orthophosphate (R05815, EC 6.3.5.11). Catalysed by cobyrinic acid a,c-diamide synthase: CAP2UW1_2620.

## Reaction sequence 14
1) Chorismate <=> 4-Hydroxybenzoate. 4-Hydroxybenzoate + Pyruvate <=> Chorismate (R01302, EC 4.1.3.40). Catalysed by chorismate lyase: CAP2UW1_0289; chorismate lyase / 3-hydroxybenzoate synthase: CAP2UW1_0339.
2) 4-Hydroxybenzoate + all-trans-Polyprenyl diphosphate => 4-Hydroxy-3-polyprenylbenzoate. all-trans-Polyprenyl diphosphate + 4-Hydroxybenzoate <=> 4-Hydroxy-3-polyprenylbenzoate + Diphosphate (R05000, EC 2.5.1.39). Catalysed by 4-hydroxybenzoate polyprenyltransferase: CAP2UW1_3432.
3) 4-Hydroxy-3-polyprenylbenzoate => 2-Polyprenylphenol. 2-Polyprenylphenol + CO2 <=> 4-Hydroxy-3-polyprenylbenzoate (R04985, EC 4.1.1.98). Catalysed by flavin prenyltransferase: CAP2UW1_4051.
4) 2-Polyprenylphenol => 2-Polyprenyl-6-hydroxyphenol. 2-Polyprenylphenol + NADPH + H+ + Oxygen <=> 2-Polyprenyl-6-hydroxyphenol + NADP+ + H2O (R08768, EC 1.14.13.240). Catalysed by 2-polyprenylphenol 6-hydroxylase: CAP2UW1_4303.
5) 2-Polyprenyl-6-hydroxyphenol => 2-Polyprenyl-6-methoxyphenol. 2-Polyprenyl-6-hydroxyphenol + S-Adenosyl-L-methionine <=> 2-Polyprenyl-6-methoxyphenol + S-Adenosyl-L-homocysteine (R08769, EC 2.1.1.222). Catalysed by 2-polyprenyl-6-hydroxyphenyl methylase / 3-demethylubiquinone-9 3-methyltransferase: CAP2UW1_1085.
6) 2-Polyprenyl-6-methoxyphenol => 2-Methoxy-6-all-trans-polyprenyl-1,4-benzoquinol. 2-Polyprenyl-6-methoxyphenol + Oxygen <=> 2-Methoxy-6-all-trans-polyprenyl-1,4-benzoquinol + H2O (R12658, EC 1.14.13.-). Catalysed by 2-octaprenyl-6-methoxyphenol hydroxylase: CAP2UW1_0803.

Name of this pathway: Biosynthesis of cofactors - Candidatus Accumulibacter phosphatis
KEGG pathway app01240
Class: Pathway map
